Biosynthesis of unsaturated fatty acids in Staphylococcus aureus (strain TW20 / 0582)
Subsystem of Path2Models BMID000000142625, a genome-scale metabolic model of Staphylococcus aureus (strain TW20 / 0582). It holds 6 reactions and 6 genes.
The model assigns no subsystems; reactions are grouped by the KEGG pathway of their KEGG reaction, so a group may be only a fragment of its pathway. Arrows are two-way because the pipeline did not curate directions.

1. R07765 (MNXR1839_i), EC 1.3.1.93
   H(+) + NADH(2-) + (2E)-Octadecenoyl-[acp] <-> Octadecanoyl-[acyl-carrier protein] + NAD(+)  (intracellular)
   Genes: SATW20_10080

2. R07764 (MNXR148_i), EC 4.2.1.134
   H2O + (2E)-Octadecenoyl-[acp] <-> 3-Hydroxyoctadecanoyl-[acp]  (intracellular)
   Genes: SATW20_22370

3. R07763 (MNXR192_i), EC 1.1.1.100
   H(+) + 3-Oxostearoyl-[acp] + NADPH <-> 3-Hydroxyoctadecanoyl-[acp] + NADP(+)  (intracellular)
   Genes: SATW20_12250 or SATW20_12740

4. R07759 (MNXR60504_i), EC 1.1.1.-, 1.1.1.211, 1.1.1.330
   H(+) + 3-oxooctadecanoyl-CoA(4-) + NADPH <-> 3-hydroxyoctadecanoyl-CoA(4-) + NADP(+)  (intracellular)
   Genes: SATW20_12250 or SATW20_12740

5. R07762 (MNXR36453_i), EC 2.3.1.179, 2.3.1.199, 2.3.1.41
   CO(2) + 3-Oxostearoyl-[acp] + holo-[acyl-carrier protein] <-> carboxyacetyl-[acyl-carrier protein] + palmitoyl-[acyl-carrier protein]  (intracellular)
   Genes: SATW20_09830

6. Palmitoyl-CoA hydrolase (MNXR1988_i), EC 3.1.2.2, 3.1.2.22
   H2O + palmitoyl-CoA <-> H(+) + palmitate + CoA  (intracellular)
   Genes: SATW20_02350